One subsystem of AGORA2 Campylobacter coli 1957, a genome-scale metabolic model of Campylobacter coli 1957, version 2.01: 10 reactions and 6 genes.

reaction | equation | compartment | EC | gene rule | PMID
5aizc decarboxylase | 5-amino-1-(5-phospho-D-ribosyl)imidazole-4-carboxylate + H+ -> 5-amino-1-(5-phospho-D-ribosyl)imidazole + CO2 | cytosol | 4.1.1.21 | (unknown gene and CCO65_RS08130) or CCO65_RS08130 | -
5-Hydroxyisourate amidohydrolase | 5-Hydroxyisourate + H2O <-> 5-Hydroxy-2-oxo-4-ureido-2,5-dihydro-1H-imidazole-5-carboxylate + H+ | cytosol | - | FOC43_RS01690 or CCO65_RS04670 or pyrC | -
Purine nucleoside:orthophosphate ribosyltransferase | Nebularine + phosphate <-> Purine + alpha-D-Ribose 1-phosphate | cytosol | - | FOC43_RS07225 | -
Purine-Nucleoside Phosphorylase (Guanosine) | Guanosine + phosphate <-> Guanine + alpha-D-Ribose 1-phosphate | cytosol | 2.4.2.1, 2.4.2.15 | FOC43_RS07225 | -
Purine-Nucleoside Phosphorylase (Deoxyguanosine) | Deoxyguanosine + phosphate <-> 2-Deoxy-D-ribose 1-phosphate + Guanine | cytosol | 2.4.2.1, 2.4.2.4 | FOC43_RS07225 | -
Purine-Nucleoside Phosphorylase (Deoxyadenosine) | 2-deoxyadenosine + phosphate <-> 2-Deoxy-D-ribose 1-phosphate + Adenine | cytosol | 2.4.2.1 | FOC43_RS07225 | -
Purine-Nucleoside Phosphorylase (Deoxyinosine) | Deoxyinosine + phosphate <-> 2-Deoxy-D-ribose 1-phosphate + Hypoxanthine | cytosol | 2.4.2.1, 2.4.2.4 | FOC43_RS07225 | -
Purine-Nucleoside Phosphorylase (Inosine) | Inosine + phosphate <-> Hypoxanthine + alpha-D-Ribose 1-phosphate | cytosol | 2.4.2.1, 2.4.2.15 | FOC43_RS07225 | -
5-Ureido-4-imidazole carboxylate hydrolase | 5-Ureido-4-imidazole carboxylate + H2O + 2 H+ <-> 4-Amino-5-imidazolecarboxylic acid + CO2 + Ammonium | cytosol | - | CCO65_RS01550 | -
Ureidoglycine aminohydrolase | H2O + Ureidoglycine <-> Ammonium + (-)-Ureidoglycolate | cytosol | 3.5.3.26 | CCO65_RS01550 | -

Genes: CCO65_RS08130, FOC43_RS01690, CCO65_RS04670, pyrC, FOC43_RS07225, CCO65_RS01550

Subsystem: Purine catabolism